A KEGG organism pathway
Organism: Burkholderia cenocepacia DDS 22E-1 (Prokaryotes > Bacteria > Betaproteobacteria > Burkholderia)
Derived from the reference map by orthology, which does not show that the pathway is active here.

[Reactions]
- L-Methionine => S-Adenosyl-L-methionine. Orthophosphate + Diphosphate + S-Adenosyl-L-methionine <=> ATP + L-Methionine + H2O (R00177, EC 2.5.1.6). Catalysed by S-adenosylmethionine synthetase: metK (DM39_3175).
- cis-beta-D-Glucosyl-2-hydroxycinnamate => cis-2-Hydroxycinnamate. cis-beta-D-Glucosyl-2-hydroxycinnamate + H2O <=> cis-2-Hydroxycinnamate + D-Glucose (R04998, EC 3.2.1.21). Catalysed by beta-glucosidase: DM39_3679, DM39_2501.
- 3-Dehydroshikimate => 3,5-Dehydroshikimate. 3-Dehydroshikimate + NADP+ <=> 3,5-Dehydroshikimate + NADPH + H+ (R12885, EC 1.1.1.25). Catalysed by shikimate dehydrogenase: aroE (DM39_5116), aroE (DM39_424).

This pathway is Biosynthesis of various plant secondary metabolites - Burkholderia cenocepacia DDS 22E-1.
KEGG pathway bcen00999
Class: Metabolism > Biosynthesis of other secondary metabolites
